Drug metabolism - other enzymes in Bifidobacteriaceae bacterium NR002
Subsystem of 2676754.3 (emmamglass/bacterialvaginosis_interactions), a genome-scale metabolic model of Bifidobacteriaceae bacterium NR002. It holds 5 reactions and 4 genes.
The model file names no subsystems; reactions are grouped by the subsystem or pathway that their identifiers have in BiGG, VMH, KEGG or MetaCyc, so a group may be only a fragment of its pathway.
Identifiers like gva:HMPREF0424_1133 are KEGG genes, often of other species, which seem to stand in for this genome's matching genes.

- PRPP + 6-Methylmercaptopurine <-> 6-Methylthioinosine-5'-monophosphate + PPi + H+ in the cytosol. 6-Methylthiopurine 5'-Monophosphate Ribonucleotide:Diphosphate Phospho-D-Ribosyltransferase (EC 2.4.2.8), encoded by gva:HMPREF0424_1133.
- Mercaptopurine + PRPP <-> 6-Thioinosine 5'-monophosphate + PPi + H+ in the cytosol. 6-Thioinosine 5'-Monophosphate:Diphosphate Phospho-D-Ribosyltransferase (EC 2.4.2.8), encoded by gva:HMPREF0424_1133.
- H2O + NAD + 6-Thioinosine 5'-monophosphate <-> 6-Thioxanthine 5'-monophosphate + NADH + H+ in the cytosol. 6-thioinosine 5'-monophosphate:NAD+ oxidoreductase (EC 1.1.1.205), encoded by gvg:HMPREF0421_20943 or gva:HMPREF0424_0814.
- H2O + ATP + L-Glutamine + 6-Thioxanthine 5'-monophosphate <-> 6-Thioguanosine monophosphate + PPi + AMP + L-Glutamate + 3 H+ in the cytosol. 6-Thioxanthine 5'-Monophosphate:L-Glutamine Amido-Ligase (Amp-Forming) (EC 6.3.5.2), encoded by gva:HMPREF0424_0626.
- Thioguanine + PRPP <-> 6-Thioguanosine monophosphate + PPi + H+ in the cytosol. 6-Thioguanosine Monophosphate:Diphosphate Phospho-D-Ribosyltransferase (EC 2.4.2.8), encoded by gva:HMPREF0424_1133.